Biosynthesis of cofactors - Brucella abortus S19 (part 1 of 2)
KEGG pathway bmc01240
Organism: Brucella abortus S19 (Prokaryotes > Bacteria > Alphaproteobacteria > Brucella)
The steps and any description are KEGG's general ones. This genome's genes are matched to them by orthology.
Class: Pathway map

## Tetrahydrofolate biosynthesis, GTP => THF (module M00126, complete in this genome)
(1) GTP => Formamidopyrimidine nucleoside triphosphate. GTP + H2O <=> Formamidopyrimidine nucleoside triphosphate (R00428, EC 3.5.4.16). Catalysed by GTP cyclohydrolase IA: BAbS19_I10180.
(2) Formamidopyrimidine nucleoside triphosphate => 2,5-Diaminopyrimidine nucleoside triphosphate. Formamidopyrimidine nucleoside triphosphate + H2O <=> 2,5-Diaminopyrimidine nucleoside triphosphate + Formate (R05046, EC 3.5.4.16). Catalysed by GTP cyclohydrolase IA: BAbS19_I10180.
(3) 2,5-Diaminopyrimidine nucleoside triphosphate <=> 2,5-Diamino-6-(5'-triphosphoryl-3',4'-trihydroxy-2'-oxopentyl)-amino-4-oxopyrimidine (R05048, EC 3.5.4.16). Catalysed by GTP cyclohydrolase IA: BAbS19_I10180.
(4) 2,5-Diamino-6-(5'-triphosphoryl-3',4'-trihydroxy-2'-oxopentyl)-amino-4-oxopyrimidine => 7,8-Dihydroneopterin 3'-triphosphate. 7,8-Dihydroneopterin 3'-triphosphate + H2O <=> 2,5-Diamino-6-(5'-triphosphoryl-3',4'-trihydroxy-2'-oxopentyl)-amino-4-oxopyrimidine (R04639, EC 3.5.4.16). Catalysed by GTP cyclohydrolase IA: BAbS19_I10180.
(5) 7,8-Dihydroneopterin 3'-triphosphate => Dihydroneopterin phosphate. Reaction R04638. No gene is listed for this step.
(6) Dihydroneopterin phosphate => 7,8-Dihydroneopterin. Reaction R04621. No gene is listed for this step.
  Alternative to steps 5-6: 7,8-Dihydroneopterin 3'-triphosphate => 7,8-Dihydroneopterin. 7,8-Dihydroneopterin 3'-triphosphate + 3 H2O <=> 7,8-Dihydroneopterin + 3 Orthophosphate (R04620, EC 3.1.3.1). Catalysed by alkaline phosphatase: BAbS19_I11380.
(7) 7,8-Dihydroneopterin => 6-(Hydroxymethyl)-7,8-dihydropterin. 7,8-Dihydroneopterin <=> Glycolaldehyde + 6-(Hydroxymethyl)-7,8-dihydropterin (R03504, EC 4.1.2.25). Catalysed by 7,8-dihydroneopterin aldolase/epimerase/oxygenase: BAbS19_I09740.
(8) 6-(Hydroxymethyl)-7,8-dihydropterin => 6-Hydroxymethyl-7,8-dihydropterin diphosphate. ATP + 6-(Hydroxymethyl)-7,8-dihydropterin <=> AMP + 6-Hydroxymethyl-7,8-dihydropterin diphosphate (R03503, EC 2.7.6.3). Catalysed by 2-amino-4-hydroxy-6-hydroxymethyldihydropteridine diphosphokinase: BAbS19_I09750.
(9) From the product of step 7: 6-(Hydroxymethyl)-7,8-dihydropterin => Dihydropteroate. 6-(Hydroxymethyl)-7,8-dihydropterin + 4-Aminobenzoate <=> Dihydropteroate + H2O (R03066, EC 2.5.1.15). Catalysed by dihydropteroate synthase: BAbS19_I09730.
(10) From the product of step 8: 6-Hydroxymethyl-7,8-dihydropterin diphosphate => Dihydropteroate. 6-Hydroxymethyl-7,8-dihydropterin diphosphate + 4-Aminobenzoate <=> Diphosphate + Dihydropteroate (R03067, EC 2.5.1.15). Catalysed by dihydropteroate synthase: BAbS19_I09730.
(11) Dihydropteroate => Dihydrofolate. ATP + Dihydropteroate + L-Glutamate <=> ADP + Orthophosphate + Dihydrofolate (R02237, EC 6.3.2.12, 6.3.2.17). Catalysed by dihydrofolate synthase / folylpolyglutamate synthase: BAbS19_I19710.
(12) Dihydrofolate <=> Tetrahydrofolate. Tetrahydrofolate + NAD+ <=> Dihydrofolate + NADH + H+ (R00936, EC 1.5.1.3). Catalysed by dihydrofolate reductase: BAbS19_I13240. Alternatively: Tetrahydrofolate + NADP+ <=> Dihydrofolate + NADPH + H+ (R00939, EC 1.5.1.3). Catalysed by dihydrofolate reductase: BAbS19_I13240.

## Pyrimidine ribonucleotide biosynthesis, UMP => UDP/UTP,CDP/CTP (module M00052, complete in this genome)
(1) UMP <=> UDP. ATP + UMP <=> ADP + UDP (R00158, EC 2.7.4.22). Catalysed by uridylate kinase: BAbS19_I10990.
(2) UDP <=> UTP. ATP + UDP <=> ADP + UTP (R00156, EC 2.7.4.6). Catalysed by nucleoside-diphosphate kinase: BAbS19_I06680.
(3) UTP => CTP. ATP + UTP + Ammonia <=> ADP + Orthophosphate + CTP (R00571, EC 6.3.4.2). Catalysed by CTP synthase: BAbS19_I10750. Alternatively: ATP + UTP + L-Glutamine + H2O <=> ADP + Orthophosphate + CTP + L-Glutamate (R00573, EC 6.3.4.2). Catalysed by CTP synthase: BAbS19_I10750.
(4) CTP <=> CDP. ATP + CDP <=> ADP + CTP (R00570, EC 2.7.4.6). Catalysed by nucleoside-diphosphate kinase: BAbS19_I06680.

## Biotin biosynthesis, pimeloyl-ACP/CoA => biotin (module M00123, complete in this genome)
(1) Pimeloyl-[acyl-carrier protein] => 8-Amino-7-oxononanoate. Pimeloyl-[acyl-carrier protein] + L-Alanine <=> 8-Amino-7-oxononanoate + Acyl-carrier protein + CO2 (R10124, EC 2.3.1.47). Catalysed by 8-amino-7-oxononanoate synthase: BAbS19_II06930.
(2) New starting compound: Pimeloyl-CoA => 8-Amino-7-oxononanoate. Pimeloyl-CoA + L-Alanine <=> 8-Amino-7-oxononanoate + CoA + CO2 (R03210, EC 2.3.1.47). Catalysed by 8-amino-7-oxononanoate synthase: BAbS19_II06930.
(3) 8-Amino-7-oxononanoate => 7,8-Diaminononanoate. S-Adenosyl-L-methionine + 8-Amino-7-oxononanoate <=> S-Adenosyl-4-methylthio-2-oxobutanoate + 7,8-Diaminononanoate (R03231, EC 2.6.1.62). Catalysed by adenosylmethionine---8-amino-7-oxononanoate aminotransferase: BAbS19_II06950.
(4) 7,8-Diaminononanoate => Dethiobiotin. ATP + 7,8-Diaminononanoate + CO2 <=> ADP + Orthophosphate + Dethiobiotin (R03182, EC 6.3.3.3). Catalysed by dethiobiotin synthetase: BAbS19_II06940.
(5) Dethiobiotin => Biotin. Dethiobiotin + Sulfur donor + 2 S-Adenosyl-L-methionine + 2 e- + 2 H+ <=> Biotin + 2 L-Methionine + 2 5'-Deoxyadenosine (R01078, EC 2.8.1.6). Catalysed by biotin synthase: BAbS19_II06920.

## Molybdenum cofactor biosynthesis, GTP => molybdenum cofactor (module M00880, complete in this genome)
(1) GTP => (8S)-3',8-Cyclo-7,8-dihydroguanosine 5'-triphosphate. GTP + S-Adenosyl-L-methionine + Reduced acceptor <=> (8S)-3',8-Cyclo-7,8-dihydroguanosine 5'-triphosphate + 5'-Deoxyadenosine + L-Methionine + Acceptor (R09394, EC 4.1.99.22). Catalysed by GTP 3',8-cyclase: BAbS19_I09090.
(2) (8S)-3',8-Cyclo-7,8-dihydroguanosine 5'-triphosphate => Precursor Z. (8S)-3',8-Cyclo-7,8-dihydroguanosine 5'-triphosphate + H2O <=> Precursor Z + Diphosphate (R11372, EC 4.6.1.17). Catalysed by cyclic pyranopterin monophosphate synthase: BAbS19_I10820.
(3) Precursor Z => Molybdopterin. Precursor Z + 2 Thiocarboxy-[sulfur-carrier protein] <=> Molybdopterin + 2 Sulfur-carrier protein (R09395, EC 2.8.1.12). Catalysed by molybdopterin synthase catalytic subunit: BAbS19_I06700.
(4) Molybdopterin => Adenylated molybdopterin. ATP + Molybdopterin <=> Diphosphate + Adenylated molybdopterin (R09726, EC 2.7.7.75). Catalysed by molybdopterin adenylyltransferase: BAbS19_II06900.
(5) Adenylated molybdopterin => Molybdoenzyme molybdenum cofactor. Adenylated molybdopterin + Molybdate <=> Molybdoenzyme molybdenum cofactor + AMP + H2O (R09735, EC 2.10.1.1). Catalysed by molybdopterin molybdotransferase: BAbS19_I10830.

## Adenine ribonucleotide biosynthesis, IMP => ADP,ATP (module M00049, complete in this genome)
(1) IMP => N6-(1,2-Dicarboxyethyl)-AMP. GTP + IMP + L-Aspartate <=> GDP + Orthophosphate + N6-(1,2-Dicarboxyethyl)-AMP (R01135, EC 6.3.4.4). Catalysed by adenylosuccinate synthase: BAbS19_I15860.
(2) N6-(1,2-Dicarboxyethyl)-AMP => AMP. N6-(1,2-Dicarboxyethyl)-AMP <=> Fumarate + AMP (R01083, EC 4.3.2.2). Catalysed by adenylosuccinate lyase: BAbS19_I08090.
(3) AMP => ADP. ATP + AMP <=> 2 ADP (R00127, EC 2.7.4.3). Catalysed by adenylate kinase: BAbS19_I06960, BAbS19_I11500.
(4) ADP => ATP. ATP + NDP <=> ADP + Nucleoside triphosphate (R00331, EC 2.7.4.6). Catalysed by nucleoside-diphosphate kinase: BAbS19_I06680.

## Coenzyme A biosynthesis, pantothenate => CoA (module M00120, complete in this genome)
(1) Pantothenate => D-4'-Phosphopantothenate. ATP + Pantothenate <=> ADP + D-4'-Phosphopantothenate (R03018, EC 2.7.1.33). Catalysed by type I pantothenate kinase: BAbS19_I19560.
(2) D-4'-Phosphopantothenate => (R)-4'-Phosphopantothenoyl-L-cysteine. CTP + D-4'-Phosphopantothenate + L-Cysteine <=> CMP + Diphosphate + (R)-4'-Phosphopantothenoyl-L-cysteine (R04231, EC 6.3.2.5). Catalysed by phosphopantothenoylcysteine decarboxylase / phosphopantothenate---cysteine ligase: BAbS19_II09520.
(3) (R)-4'-Phosphopantothenoyl-L-cysteine => Pantetheine 4'-phosphate. (R)-4'-Phosphopantothenoyl-L-cysteine <=> Pantetheine 4'-phosphate + CO2 (R03269, EC 4.1.1.36). Catalysed by phosphopantothenoylcysteine decarboxylase / phosphopantothenate---cysteine ligase: BAbS19_II09520.
(4) Pantetheine 4'-phosphate => Dephospho-CoA. Reaction R03035. No gene is listed for this step.
(5) Dephospho-CoA => CoA. ATP + Dephospho-CoA <=> ADP + CoA (R00130, EC 2.7.1.24). Catalysed by dephospho-CoA kinase: BAbS19_I19390.

## Glutathione biosynthesis, glutamate => glutathione (module M00118, complete in this genome)
(1) L-Glutamate => gamma-L-Glutamyl-L-cysteine. ATP + L-Glutamate + L-Cysteine <=> ADP + Orthophosphate + gamma-L-Glutamyl-L-cysteine (R00894, EC 6.3.2.2). Catalysed by glutamate---cysteine ligase: BAbS19_II04500.
(2) gamma-L-Glutamyl-L-cysteine => Glutathione. ATP + gamma-L-Glutamyl-L-cysteine + Glycine <=> ADP + Orthophosphate + Glutathione (R00497, EC 6.3.2.3). Catalysed by glutathione synthase: BAbS19_I19970.

## Lipoic acid biosynthesis, plants and bacteria, octanoyl-ACP => dihydrolipoyl-E2/H (module M00881, complete in this genome)
(1) Octanoyl-[acp] => [Lipoyl-carrier protein E2]-N6-octanoyl-L-lysine. Reaction R12427. No gene is listed for this step.
(2) [Lipoyl-carrier protein E2]-N6-octanoyl-L-lysine => Enzyme N6-(dihydrolipoyl)lysine. [Lipoyl-carrier protein E2]-N6-octanoyl-L-lysine + [Fe-S] cluster scaffold protein carrying a [4Fe-4S]2+ cluster + 2 S-Adenosyl-L-methionine + 2 Reduced [2Fe-2S] ferredoxin + 8 H+ <=> Enzyme N6-(dihydrolipoyl)lysine + [Fe-S] cluster scaffold protein + 2 Hydrogen sulfide + 4 Fe2+ + 2 L-Methionine + 2 5'-Deoxyadenosine + 2 Oxidized [2Fe-2S] ferredoxin (R12423, EC 2.8.1.8). Catalysed by lipoyl synthase: BAbS19_I10650.
(3) From the substrate of step 1: Octanoyl-[acp] => [Glycine cleavage system H]-N6-octanoyl-L-lysine. Reaction R12428. No gene is listed for this step.
(4) [Glycine cleavage system H]-N6-octanoyl-L-lysine => Dihydrolipoylprotein. [Glycine cleavage system H]-N6-octanoyl-L-lysine + [Fe-S] cluster scaffold protein carrying a [4Fe-4S]2+ cluster + 2 S-Adenosyl-L-methionine + 2 Reduced [2Fe-2S] ferredoxin + 8 H+ <=> Dihydrolipoylprotein + [Fe-S] cluster scaffold protein + 2 Hydrogen sulfide + 4 Fe2+ + 2 L-Methionine + 2 5'-Deoxyadenosine + 2 Oxidized [2Fe-2S] ferredoxin (R12424, EC 2.8.1.8). Catalysed by lipoyl synthase: BAbS19_I10650.

## Cobalamin biosynthesis, anaerobic, uroporphyrinogen III => sirohydrochlorin => cobyrinate a,c-diamide (module M00924, partly present)
(1) Uroporphyrinogen III => Precorrin 2. 2 S-Adenosyl-L-methionine + Uroporphyrinogen III <=> 2 S-Adenosyl-L-homocysteine + Precorrin 2 (R03194, EC 2.1.1.107). Catalysed by uroporphyrin-III C-methyltransferase / precorrin-2 dehydrogenase / sirohydrochlorin ferrochelatase: BAbS19_I01700; uroporphyrin-III C-methyltransferase: BAbS19_I12300.
(2) Precorrin 2 => Sirohydrochlorin. Precorrin 2 + NAD+ <=> Sirohydrochlorin + NADH + H+ (R03947, EC 1.3.1.76). Catalysed by uroporphyrin-III C-methyltransferase / precorrin-2 dehydrogenase / sirohydrochlorin ferrochelatase: BAbS19_I01700.
(3) Sirohydrochlorin => Cobalt-sirohydrochlorin. Reaction R05807. No gene is listed for this step.
(4) Cobalt-sirohydrochlorin => Cobalt-factor III. Cobalt-sirohydrochlorin + S-Adenosyl-L-methionine <=> Cobalt-factor III + S-Adenosyl-L-homocysteine (R05808, EC 2.1.1.151). Catalysed by precorrin-2/cobalt-factor-2 C20-methyltransferase: BAbS19_I12190.
(5) Cobalt-factor III => Cobalt-precorrin 4. S-Adenosyl-L-methionine + Cobalt-factor III + Reduced acceptor <=> S-Adenosyl-L-homocysteine + Cobalt-precorrin 4 + Acceptor (R11580, EC 2.1.1.272). Catalysed by precorrin-3B C17-methyltransferase / cobalt-factor III methyltransferase: BAbS19_I12340; cobalt-precorrin 5A hydrolase / cobalt-factor III methyltransferase / precorrin-3B C17-methyltransferase: BAbS19_I12200.
(6) Cobalt-precorrin 4 => Cobalt-precorrin 5A. Cobalt-precorrin 4 + S-Adenosyl-L-methionine <=> Cobalt-precorrin 5A + S-Adenosyl-L-homocysteine (R05810, EC 2.1.1.271). Catalysed by precorrin-4/cobalt-precorrin-4 C11-methyltransferase: BAbS19_I12330.
(7) Cobalt-precorrin 5A => Cobalt-precorrin 5B. Cobalt-precorrin 5A + H2O <=> Cobalt-precorrin 5B + Acetaldehyde (R07772, EC 3.7.1.12). Catalysed by cobalt-precorrin 5A hydrolase / cobalt-factor III methyltransferase / precorrin-3B C17-methyltransferase: BAbS19_I12200.
(8) Cobalt-precorrin 5B => Cobalt-precorrin 6. Cobalt-precorrin 5B + S-Adenosyl-L-methionine <=> Cobalt-precorrin 6 + S-Adenosyl-L-homocysteine (R07773, EC 2.1.1.195). Catalysed by cobalt-precorrin-5B (C1)-methyltransferase: BAbS19_I12310.
(9) Cobalt-precorrin 6 => Cobalt-dihydro-precorrin 6. Cobalt-precorrin 6 + NADH + H+ <=> Cobalt-dihydro-precorrin 6 + NAD+ (R05812, EC 1.3.1.106). Catalysed by precorrin-6A/cobalt-precorrin-6A reductase: BAbS19_I12320.
(10) Cobalt-dihydro-precorrin 6 => Cobalt-precorrin 7. Cobalt-dihydro-precorrin 6 + S-Adenosyl-L-methionine <=> Cobalt-precorrin 7 + S-Adenosyl-L-homocysteine + CO2 (R07774, EC 2.1.1.196). Catalysed by precorrin-6B C5,15-methyltransferase / cobalt-precorrin-6B C5,C15-methyltransferase: BAbS19_I12160.
(11) Cobalt-precorrin 7 => Cobalt-precorrin 8. Cobalt-precorrin 7 + S-Adenosyl-L-methionine <=> Cobalt-precorrin 8 + S-Adenosyl-L-homocysteine (R07775, EC 2.1.1.289). Catalysed by precorrin-6B C5,15-methyltransferase / cobalt-precorrin-6B C5,C15-methyltransferase: BAbS19_I12160.
(12) Cobalt-precorrin 8 <=> Cobyrinate (R05814, EC 5.4.99.60). Catalysed by precorrin-8X/cobalt-precorrin-8 methylmutase: BAbS19_I12180.
(13) Cobyrinate => Cob(II)yrinate a,c diamide. Cobyrinate + 2 L-Glutamine + 2 ATP + 2 H2O <=> Cob(II)yrinate a,c diamide + 2 L-Glutamate + 2 ADP + 2 Orthophosphate (R05815, EC 6.3.5.11). Catalysed by cobyrinic acid a,c-diamide synthase: BAbS19_I12290.

## Heme biosynthesis, plants and bacteria, glutamate => heme (module M00121, partly present)
(1) L-Glutamate => L-Glutamyl-tRNA(Glu). tRNA(Glu) + L-Glutamate + ATP <=> L-Glutamyl-tRNA(Glu) + Diphosphate + AMP (R05578, EC 6.1.1.17). Catalysed by glutamyl-tRNA synthetase: BAbS19_I09600, BAbS19_I10870.
(2) L-Glutamyl-tRNA(Glu) => (S)-4-Amino-5-oxopentanoate. Reaction R04109. No gene is listed for this step.
(3) (S)-4-Amino-5-oxopentanoate => 5-Aminolevulinate. 5-Aminolevulinate <=> (S)-4-Amino-5-oxopentanoate (R02272, EC 5.4.3.8). Catalysed by glutamate-1-semialdehyde 2,1-aminomutase: BAbS19_II09940.
(4) 5-Aminolevulinate => Porphobilinogen. 2 5-Aminolevulinate <=> Porphobilinogen + 2 H2O (R00036, EC 4.2.1.24). Catalysed by porphobilinogen synthase: BAbS19_I07290.
(5) Porphobilinogen => Hydroxymethylbilane. 4 Porphobilinogen + H2O <=> Hydroxymethylbilane + 4 Ammonia (R00084, EC 2.5.1.61). Catalysed by hydroxymethylbilane synthase: BAbS19_I17690.
(6) Hydroxymethylbilane => Uroporphyrinogen III. Hydroxymethylbilane <=> Uroporphyrinogen III + H2O (R03165, EC 4.2.1.75). Catalysed by uroporphyrinogen-III synthase: BAbS19_I17680.
(7) Uroporphyrinogen III => Coproporphyrinogen III. Uroporphyrinogen III <=> Coproporphyrinogen III + 4 CO2 (R03197, EC 4.1.1.37). Catalysed by uroporphyrinogen decarboxylase: BAbS19_I19350.
(8) Coproporphyrinogen III => Protoporphyrinogen IX. Coproporphyrinogen III + Oxygen <=> Protoporphyrinogen IX + 2 CO2 + 2 H2O (R03220, EC 1.3.3.3). Catalysed by coproporphyrinogen III oxidase: BAbS19_I14640. Alternatively: Coproporphyrinogen III + 2 S-Adenosyl-L-methionine <=> Protoporphyrinogen IX + 2 CO2 + 2 L-Methionine + 2 5'-Deoxyadenosine (R06895, EC 1.3.98.3). Catalysed by oxygen-independent coproporphyrinogen III oxidase: BAbS19_I06320, BAbS19_II10830.
(9) Protoporphyrinogen IX => Protoporphyrin. Protoporphyrinogen IX + 3 Acceptor <=> Protoporphyrin + 3 Reduced acceptor (R12605, EC 1.3.99.-). Catalysed by protoporphyrinogen IX oxidase: BAbS19_I19340.
(10) Protoporphyrin => Heme. Protoporphyrin + Fe2+ <=> Heme + 2 H+ (R00310, EC 4.98.1.1). Catalysed by protoporphyrin/coproporphyrin ferrochelatase: BAbS19_II00700.

## Cobalamin biosynthesis, aerobic, uroporphyrinogen III => precorrin 2 => cobyrinate a,c-diamide (module M00925, partly present)
(1) Uroporphyrinogen III => Precorrin 2. Reaction R03194 (BAbS19_I01700, BAbS19_I12300), as in step 1 of module M00924.
(2) Precorrin 2 => Precorrin 3A. S-Adenosyl-L-methionine + Precorrin 2 <=> S-Adenosyl-L-homocysteine + Precorrin 3A + H+ (R03948, EC 2.1.1.130). Catalysed by precorrin-2/cobalt-factor-2 C20-methyltransferase: BAbS19_I12190.
(3) Precorrin 3A => Precorrin 3B. Precorrin 3A + Oxygen + NADH + H+ <=> Precorrin 3B + NAD+ + H2O (R05217, EC 1.14.13.83). Catalysed by precorrin-3B synthase: BAbS19_I12170.
(4) Precorrin 3B => Precorrin 4. S-Adenosyl-L-methionine + Precorrin 3B <=> S-Adenosyl-L-homocysteine + Precorrin 4 (R05180, EC 2.1.1.131). Catalysed by precorrin-3B C17-methyltransferase / cobalt-factor III methyltransferase: BAbS19_I12340; cobalt-precorrin 5A hydrolase / cobalt-factor III methyltransferase / precorrin-3B C17-methyltransferase: BAbS19_I12200.
(5) Precorrin 4 => Precorrin 5. S-Adenosyl-L-methionine + Precorrin 4 <=> S-Adenosyl-L-homocysteine + Precorrin 5 (R05181, EC 2.1.1.133). Catalysed by precorrin-4/cobalt-precorrin-4 C11-methyltransferase: BAbS19_I12330.
(6) Precorrin 5 => Precorrin 6X. Reaction R05219. No gene is listed for this step.
(7) Precorrin 6X => Precorrin 6Y. Precorrin 6Y + NADP+ <=> Precorrin 6X + NADPH + H+ (R05150, EC 1.3.1.54). Catalysed by precorrin-6A/cobalt-precorrin-6A reductase: BAbS19_I12320.
(8) Precorrin 6Y => Precorrin 8X. 2 S-Adenosyl-L-methionine + Precorrin 6Y <=> 2 S-Adenosyl-L-homocysteine + Precorrin 8X + CO2 (R05149, EC 2.1.1.132). Catalysed by precorrin-6B C5,15-methyltransferase / cobalt-precorrin-6B C5,C15-methyltransferase: BAbS19_I12160.
(9) Precorrin 8X <=> Hydrogenobyrinate (R05177, EC 5.4.99.61). Catalysed by precorrin-8X/cobalt-precorrin-8 methylmutase: BAbS19_I12180.
(10) Hydrogenobyrinate => Hydrogenobyrinate a,c diamide. Hydrogenobyrinate + 2 L-Glutamine + 2 ATP + 2 H2O <=> Hydrogenobyrinate a,c diamide + 2 Orthophosphate + 2 L-Glutamate + 2 ADP (R05224, EC 6.3.5.9). Catalysed by cobyrinic acid a,c-diamide synthase: BAbS19_I12290.
(11) Hydrogenobyrinate a,c diamide => Cob(II)yrinate a,c diamide. Hydrogenobyrinate a,c diamide + Cobalt ion + ATP + H2O <=> Cob(II)yrinate a,c diamide + Orthophosphate + ADP + H+ (R05227, EC 6.6.1.2). Catalysed by cobaltochelatase CobN: BAbS19_I12390; cobaltochelatase CobS: BAbS19_I18960.

## Riboflavin biosynthesis, plants and bacteria, GTP => riboflavin/FMN/FAD (module M00125, partly present)
(1) GTP => 2,5-Diamino-6-(5-phospho-D-ribosylamino)pyrimidin-4(3H)-one. GTP + 4 H2O <=> Formate + 2,5-Diamino-6-(5-phospho-D-ribosylamino)pyrimidin-4(3H)-one + 2 Orthophosphate (R00425, EC 3.5.4.25). Catalysed by 3,4-dihydroxy 2-butanone 4-phosphate synthase / GTP cyclohydrolase II: BAbS19_I04200.
(2) 2,5-Diamino-6-(5-phospho-D-ribosylamino)pyrimidin-4(3H)-one => 5-Amino-6-(5'-phosphoribosylamino)uracil. 2,5-Diamino-6-(5-phospho-D-ribosylamino)pyrimidin-4(3H)-one + H2O <=> 5-Amino-6-(5'-phosphoribosylamino)uracil + Ammonia (R03459, EC 3.5.4.26). Catalysed by diaminohydroxyphosphoribosylaminopyrimidine deaminase / 5-amino-6-(5-phosphoribosylamino)uracil reductase: BAbS19_I07380.
(3) 5-Amino-6-(5'-phosphoribosylamino)uracil => 5-Amino-6-(5'-phospho-D-ribitylamino)uracil. 5-Amino-6-(5'-phospho-D-ribitylamino)uracil + NADP+ <=> 5-Amino-6-(5'-phosphoribosylamino)uracil + NADPH + H+ (R03458, EC 1.1.1.193). Catalysed by diaminohydroxyphosphoribosylaminopyrimidine deaminase / 5-amino-6-(5-phosphoribosylamino)uracil reductase: BAbS19_I07380.
(4) 5-Amino-6-(5'-phospho-D-ribitylamino)uracil => 5-Amino-6-(1-D-ribitylamino)uracil. Reaction R07280. No gene is listed for this step.
(5) New starting compound: D-Ribulose 5-phosphate => L-3,4-Dihydroxybutan-2-one 4-phosphate. D-Ribulose 5-phosphate <=> L-3,4-Dihydroxybutan-2-one 4-phosphate + Formate (R07281, EC 4.1.99.12). Catalysed by 3,4-dihydroxy 2-butanone 4-phosphate synthase / GTP cyclohydrolase II: BAbS19_I04200.
(6) 5-Amino-6-(1-D-ribitylamino)uracil + L-3,4-Dihydroxybutan-2-one 4-phosphate => 6,7-Dimethyl-8-(D-ribityl)lumazine. 5-Amino-6-(1-D-ribitylamino)uracil + L-3,4-Dihydroxybutan-2-one 4-phosphate <=> 6,7-Dimethyl-8-(D-ribityl)lumazine + 2 H2O + Orthophosphate (R04457, EC 2.5.1.78). Catalysed by 6,7-dimethyl-8-ribityllumazine synthase: BAbS19_I07400, BAbS19_II05140.
(7) 6,7-Dimethyl-8-(D-ribityl)lumazine => Riboflavin. 2 6,7-Dimethyl-8-(D-ribityl)lumazine <=> Riboflavin + 5-Amino-6-(1-D-ribitylamino)uracil (R00066, EC 2.5.1.9). Catalysed by riboflavin synthase: BAbS19_I07390.
(8) Riboflavin => FMN. ATP + Riboflavin <=> ADP + FMN (R00549, EC 2.7.1.26). Catalysed by riboflavin kinase / FMN adenylyltransferase: BAbS19_II01830.
(9) FMN => FAD. ATP + FMN <=> Diphosphate + FAD (R00161, EC 2.7.7.2). Catalysed by riboflavin kinase / FMN adenylyltransferase: BAbS19_II01830.

## Pimeloyl-ACP biosynthesis, BioC-BioH pathway, malonyl-ACP => pimeloyl-ACP (module M00572, partly present)
(1) Malonyl-[acyl-carrier protein] => Malonyl-[acp] methyl ester. Reaction R09543. No gene is listed for this step.
(2) Malonyl-[acp] methyl ester => 3-Ketoglutaryl-[acp] methyl ester. Malonyl-[acp] methyl ester + Malonyl-[acyl-carrier protein] <=> 3-Ketoglutaryl-[acp] methyl ester + CO2 + Acyl-carrier protein (R10115, EC 2.3.1.179, 2.3.1.41). Catalysed by 3-oxoacyl-[acyl-carrier-protein] synthase I: BAbS19_I20340; 3-oxoacyl-[acyl-carrier-protein] synthase II: BAbS19_I04490, BAbS19_I08130, BAbS19_I08140.
(3) 3-Ketoglutaryl-[acp] methyl ester => 3-Hydroxyglutaryl-[acp] methyl ester. 3-Ketoglutaryl-[acp] methyl ester + NADPH + H+ <=> 3-Hydroxyglutaryl-[acp] methyl ester + NADP+ (R10116, EC 1.1.1.100). Catalysed by 3-oxoacyl-[acyl-carrier protein] reductase: BAbS19_I04470, BAbS19_II00280, BAbS19_II04360, BAbS19_II07650, BAbS19_II09040.
(4) 3-Hydroxyglutaryl-[acp] methyl ester => Enoylglutaryl-[acp] methyl ester. 3-Hydroxyglutaryl-[acp] methyl ester <=> Enoylglutaryl-[acp] methyl ester + H2O (R10117, EC 4.2.1.59). Catalysed by 3-hydroxyacyl-[acyl-carrier-protein] dehydratase: BAbS19_I10920.
(5) Enoylglutaryl-[acp] methyl ester => Glutaryl-[acp] methyl ester. Enoylglutaryl-[acp] methyl ester + NADPH + H+ <=> Glutaryl-[acp] methyl ester + NADP+ (R10118, EC 1.3.1.10). Catalysed by enoyl-[acyl-carrier protein] reductase I: BAbS19_I04130, BAbS19_I20330.
